One subsystem of output_orthofinder_from_HS (PaulineGHG/aucomana), a genome-scale metabolic model of an organism or community that the file does not name: 5 reactions and 5 genes.

1. 3,4-dihydroxy-2-butanone 4-phosphate synthase
   D-ribulose 5-phosphate -> H+ + formate + 1-deoxy-L-glycero-tetrulose 4-phosphate  (cytosol)
   Genes: ECIAI1_3189

2. 6,7-dimethyl-8-ribityllumazine synthase
   5-amino-6-(D-ribitylamino)uracil + 1-deoxy-L-glycero-tetrulose 4-phosphate -> H+ + 6,7-dimethyl-8-(1-D-ribityl)lumazine + phosphate + 2 H2O  (cytosol)
   Genes: ECIAI1_0415

3. riboflavin synthase, alpha subunit
   H+ + 2 6,7-dimethyl-8-(1-D-ribityl)lumazine -> 5-amino-6-(D-ribitylamino)uracil + riboflavin  (cytosol)
   Genes: ECIAI1_1714

4. riboflavin biosynthesis protein RibF
   FMN + H+ + ATP <-> FAD + diphosphate  (cytosol)
   Genes: ECIAI1_0026

5. 2,5-diamino-6-(5-phosphoribitylamino)pyrimidin-4(3H)-one deaminase
   H+ + 2,5-diamino-6-(5-phospho-D-ribitylamino)pyrimidin-4(3H)-one + H2O -> 5-amino-6-(5-phospho-D-ribitylamino)uracil + ammonium  (cytosol)
   Genes: ECIAI1_0414

Subsystem: flavin biosynthesis II (archaea)